minNW_allOutput (diCenzo-GC/Tn-Core): Peptidoglycan biosynthesis
Organism: an organism or community that the file does not name
3 reactions.
The model file names no subsystems; reactions are grouped by the subsystem or pathway that their identifiers have in BiGG, VMH, KEGG or MetaCyc, so a group may be only a fragment of its pathway.

- H2O + Bactoprenyl diphosphate => H+ + Phosphate + Undecaprenylphosphate in the cytosol. Undecaprenyl-diphosphate phosphohydrolase (EC 3.6.1.27), no gene assigned.
- UDP-N-acetylmuramoyl-L-alanyl-D-glutamyl-6-carboxy-L-lysyl-D-alanyl- D-alanine + Undecaprenylphosphate <=> UMP + Undecaprenyl-diphospho-N-acetylmuramoyl-L-alanyl-D-glutamyl-meso-2-6-diaminopimeloyl-D-alanyl-D-alanine in the cytosol. UDPMurAc(oyl-L-Ala-D-gamma-Glu-L-Lys-D-Ala-D-Ala):undecaprenyl- (EC 2.7.8.13), no gene assigned.
- UDP-N-acetylglucosamine + Undecaprenyl-diphospho-N-acetylmuramoyl-L-alanyl-D-glutamyl-meso-2-6-diaminopimeloyl-D-alanyl-D-alanine <=> Undecaprenyl-diphospho-N-acetylmuramoyl--N-acetylglucosamine-L-ala-D-glu-meso-2-6-diaminopimeloyl-D-ala-D-ala + UDP in the cytosol. UDP-N-acetylglucosamine-N-acetylmuramyl-(pentapeptide)pyrophosphoryl-undecaprenol N-acetylglucosamine transferase (EC 2.4.1.227), no gene assigned.